One subsystem of Path2Models BMID000000140780, a genome-scale metabolic model of Corynebacterium pseudotuberculosis (strain FRC41): 1 reaction and 1 gene.
The model assigns no subsystems; reactions are grouped by the KEGG pathway of their KEGG reaction, so a group may be only a fragment of its pathway. Arrows are two-way because the pipeline did not curate directions.

1. 4-fumarylacetoacetate fumarylhydrolase, EC 3.7.1.2
   H2O + 4-fumarylacetoacetate(2-) <-> H(+) + acetoacetate + fumarate(2-)  (intracellular)
   Genes: MetaCyc_GH5Y_163_MONOMER

Subsystem: Styrene degradation